Biotin metabolism in Helicobacter pylori Hp P 1b
Subsystem of AGORA2 Helicobacter pylori Hp P 1b, a genome-scale metabolic model of Helicobacter pylori Hp P 1b, version 2.01. It holds 8 reactions and 8 genes.
Reactions are grouped by the subsystem they have in other AGORA2 strains.

- L-alanine + H+ + Pimeloyl-CoA <=> 8-Amino-7-oxononanoate + CO2 + CoA in the cytoplasm. 8-amino-7-oxononanoate synthase (EC 2.3.1.47), no gene assigned.
- 8-Amino-7-oxononanoate + S-Adenosyl-L-methionine <=> S-Adenosyl-4-methylthio-2-oxobutanoate + 7,8-Diaminononanoate in the cytoplasm. adenosylmethionine-8-amino-7-oxononanoate transaminase (EC 2.6.1.62), encoded by 992098.3.1299.peg.
- ATP + CO2 + 7,8-Diaminononanoate => ADP + Dethiobiotin + 3 H+ + phosphate in the cytoplasm. dethiobiotin synthase (EC 6.3.3.3), encoded by 992098.3.263.peg.
- S-Adenosyl-L-methionine + Dethiobiotin + Sulfur => Biotin + 5-Deoxyadenosine + H+ + L-methionine in the cytoplasm. Biotin synthase (EC 2.8.1.6), encoded by 992098.3.1675.peg.
- d-biotin d-sulfoxide + H+ + NADH => Biotin + H2O + NAD+ in the cytoplasm. Biotin sulfoxide reductase (EC 1.-.-.-), encoded by WP_000028257.1 or AYS57_RS03670.
- d-biotin d-sulfoxide + H+ + NADPH => Biotin + H2O + NADP+ in the cytoplasm. Biotin sulfoxide reductase (EC 1.-.-.-), encoded by AYS57_RS03670 or WP_000028257.1.
- Holocarboxylase (biotin covalent bound to Lys residue of apoC) + ATP + Bicarbonate => ADP + Carboxybiotin-carboxyl-carrier protein + H+ + phosphate in the cytoplasm. biotin-carboxyl-carrier-protein:carbon-dioxide ligase (ADP-forming), encoded by unknown gene and AYS57_RS06450 and AYS57_RS06445 and unknown gene.
- S-Adenosyl-L-methionine + Malonyl-CoA => S-Adenosyl-L-homocysteine + Malonyl-CoA methyl ester in the cytoplasm. Malonyl-CoA methyltransferase BioC (EC 2.1.1.197), encoded by 992098.3.1538_2.peg.